Glycerolipid metabolism in Campylobacter jejuni subsp. jejuni 00-2538
Subsystem of 1380768.3 (emmamglass/Bacterial_Pathogens_GENRE_Database), a genome-scale metabolic model of Campylobacter jejuni subsp. jejuni 00-2538. It holds 5 reactions and 8 genes.
The model file names no subsystems; reactions are grouped by the subsystem or pathway that their identifiers have in BiGG, VMH, KEGG or MetaCyc, so a group may be only a fragment of its pathway.
Gene identifiers with a prefix, such as rxy:Rxyl_0854, appear to be sequence matches in KEGG and can belong to other species.

reaction | equation | compartment | EC | gene rule | PMID
Phosphatidylglycerol:Membrane-Derived-Oligosaccharide-D-Glucose Glycerophosphotransferase | Phosphatidylglycerol + Diglucosyl-diacylglycerol <-> Glycerophosphoglycoglycerolipid + 1,2-Diacyl-sn-glycerol | cytosol | 2.7.8.20 | rxy:Rxyl_0854 or pom:MED152_04280 | -
ATP:1,2-diacylglycerol 3-phosphotransferase | 1,2-Diacyl-sn-glycerol + ATP <-> 1,2-diacyl-sn-glycerol 3-phosphate + ADP + H+ | cytosol | 2.7.1.107 | cjej:N564_00242 or apr:Apre_0330 | -
Acyl-Coa:1-Acyl-Sn-Glycerol-3-Phosphate 2-O-Acyltransferase | CoA + 2 H+ + 1,2-diacyl-sn-glycerol 3-phosphate <-> 1-Acyl-sn-glycerol 3-phosphate + Acyl-CoA | cytosol | 2.3.1.51 | cjej:N564_00503 | -
acyl-CoA:sn-glycerol-3-phosphate 1-O-acyltransferase | Acyl-CoA + H+ + Glycerol-3-phosphate <-> 1-Acyl-sn-glycerol 3-phosphate + CoA | cytosol | 2.3.1.15 | cje:Cj0329c or cje:Cj0357c | -
UDPglucose:1,2-diacylglycerol 3-D-glucosyltransferase | UDP-glucose + 1,2-Diacyl-sn-glycerol <-> Glcbeta1->3acyl2Gro + UDP | cytosol | 2.4.1.157, 2.4.1.336 | mpz:Marpi_0366 | -